SRR9219985.asm1 (Gibbons-Lab/2021_microbiome_course_data): Cell Envelope Biosynthesis, Cellulose Metabolism
Organism: an organism or community that the file does not name
3 reactions and 5 genes.
The model file names no subsystems; reactions are grouped by the subsystem or pathway that their identifiers have in BiGG, VMH, KEGG or MetaCyc, so a group may be only a fragment of its pathway.

reaction | equation | compartment | EC | gene rule | PMID
CELLS: Cellulose synthase  UDP forming | H2O [cytosol] + 4 UDPglucose [cytosol] -> Cellulose (n=4 repeating units) [periplasm] + 4 H+ [cytosol] + 4 UDP [cytosol] | several | - | k141_176_10 and k141_176_7 and k141_176_8 | -
CELASEpp: Endo 1 4 D glucanase cellolose | Cellulose (n=4 repeating units) + H2O -> 2 Cellobiose | periplasm | - | k141_176_9 | -
BGLApp: Beta glucosidase  periplasmic | Cellobiose + H2O -> 2 D-Glucose | periplasm | - | k141_103_7 | -